filtered-Reactions.tbl (DriesClose/Validation-PaRMMoSaHN): glucosinolate biosynthesis from tetrahomomethionine
Organism: an organism or community that the file does not name
7 reactions and 3 genes.

reaction | equation | compartment | EC | gene rule | PMID
rxn00566_c0: L-Cysteine hydrogen-sulfide-lyase (deaminating; pyruvate-forming) | H2O + L-Cysteine → H+ + Pyruvate + NH3 + H2S | cytosol | 4.4.1.1, 4.2.1.15 | EABAIN_00305 or EABAIN_04230 or EABAIN_10765 | -
rxn01735_c0: L-Cystine L-Cysteine-lyase (deaminating) | H2O + L-Cystine ⇌ Pyruvate + NH3 + Thiocysteine | cytosol | 4.4.1.1, 4.2.1.15 | EABAIN_00305 or EABAIN_04230 or EABAIN_10765 | -
rxn00950_c0: Cystathionine L-homocysteine-lyase (deaminating) | H2O + Cystathionine → Pyruvate + NH3 + Homocysteine | cytosol | 4.4.1.13, 4.4.1.6, 4.4.1.8 | EABAIN_00305 or EABAIN_04230 | -
rxn03379_c0: Selenocystathionine L-homocysteine-lyase (deaminating) | H2O + Selenocystathionine → Pyruvate + NH3 + Selenohomocysteine | cytosol | 4.4.1.13, 4.4.1.6, 4.4.1.8 | EABAIN_00305 or EABAIN_04230 | -
rxn06282_c0: S-Alkyl-L-cysteine alkylthiol-lyase (deaminating) | H2O + H+ + S-Alkyl-L-cysteine → Pyruvate + NH3 + Alkyl thiol | cytosol | 4.4.1.13, 4.4.1.6, 4.4.1.8 | EABAIN_00305 or EABAIN_04230 | -
rxn06404_c0: RS-CH2-CH(NH3+)COO- thiol-lyase (deaminating) | H2O + H+ + S-Aryl-L-cysteine → Pyruvate + NH3 + RSH | cytosol | 4.4.1.13, 4.4.1.6, 4.4.1.8 | EABAIN_00305 or EABAIN_04230 | -
rxn15166_c0: L-cystathionine L-homocysteine-lyase (deaminating; pyruvate-forming) | H2O + (2R)-2-azaniumyl-4-{[(2R)-2-azaniumyl-2-carboxylatoethyl]sulfanyl}butanoate → Pyruvate + NH3 + Homocysteine | cytosol | 4.4.1.13, 4.4.1.6, 4.4.1.8 | EABAIN_00305 or EABAIN_04230 | -

Genes: EABAIN_00305, EABAIN_04230, EABAIN_10765